Tyrosine metabolism in Achromobacter xylosoxidans
Subsystem of Achromobacter xylosoxidans GCA_000186185.1 (cristalzucsd/Achromobacter_xylosoxidans), a genome-scale metabolic model of Achromobacter xylosoxidans. It holds 4 reactions and 4 genes.
The model file names no subsystems; reactions are grouped by the subsystem or pathway that their identifiers have in BiGG, VMH, KEGG or MetaCyc, so a group may be only a fragment of its pathway.

1. 4 Hydroxyphenylpyruvateoxygen oxidoreductase (34HPPOR), EC 1.13.11.27
   3-(4-Hydroxyphenyl)pyruvate + O2 => CO2 + Homogentisate  (cytoplasm)
   Genes: G_EFV83067__46__1 [EFV83067.1]

2. Homogentisateoxygen 1 2 oxidoreductase decyclizing (HGNTOR), EC 1.13.11.5
   O2 + Homogentisate => H+ + 4 Maleylacetoacetate  (cytoplasm)
   Genes: G_EFV85777__46__1 [EFV85777.1] or G_EFV85777__46__1 [EFV85777.1]

3. Maleylacetoacetate isomerase (MACACI), EC 5.2.1.2
   4 Maleylacetoacetate => 4 Fumarylacetoacetate  (cytoplasm)
   Genes: G_EFV83499__46__1 [EFV83499.1]

4. Fumarylacetoacetase (FUMAC), EC 3.7.1.2
   H2O + 4 Fumarylacetoacetate => H+ + Acetoacetate + Fumarate  (cytoplasm)
   Genes: G_EFV85776__46__1 [EFV85776.1]